Unassigned in Klebsiella pneumoniae subsp pneumoniae KPNIH1
Subsystem of AGORA2 Klebsiella pneumoniae subsp pneumoniae KPNIH1, a genome-scale metabolic model of Klebsiella pneumoniae subsp pneumoniae KPNIH1, version 2.01. It holds 6 reactions and 14 genes.
Reactions are grouped by the subsystem they have in other AGORA2 strains.

reaction | equation | compartment | EC | gene rule | PMID
Oxaloacetate Decarboxylase | proton + Oxaloacetate → Carbon dioxide + Pyruvate | cytoplasm | 1.1.1.38, 1.1.1.40, 4.1.1.-, 4.1.1.3 | KPNIH1_RS03970 or KPNIH1_RS03965 or KPNIH1_RS03960 | -
Propanoate:CoA ligase (AMP-forming) irreversible | ATP + proton + Propionate → Propinol adenylate + Diphosphate | cytoplasm | - | KPNIH1_RS01740 or WP_002885145.1 | -
Propinol Adenylate:Coa Ligase (AMP-Forming) Ec:6.2.1.17 Ec:6.2.1.1 | Propinol adenylate + Coenzyme A ⇌ AMP + proton + Propanoyl-CoA | cytoplasm | 6.2.1.17 | KPNIH1_RS01740 or WP_002885145.1 | -
ATP:(R)-Glycerate 3-Phosphotransferase Ec:2.7.1.31 | ATP + D-glycerate → 3-Phospho-D-glycerate + ADP + proton | cytoplasm | 2.7.1.31 | KPNIH1_RS11075 or KPNIH1_RS13525 or WP_002904836.1 or WP_002915222.1 or KPNIH1_RS21635 or WP_002907739.1 or KPNIH1_RS19355 or KPNIH1_RS15055 | -
Isocitrate:NADP+ Oxidoreductase (Decarboxylating) Ec:1.1.1.42 | Isocitrate + Nicotinamide adenine dinucleotide phosphate ⇌ oxalatosuccinate(3-) + proton + Nicotinamide adenine dinucleotide phosphate - reduced | cytoplasm | 1.1.1.42 | KPNIH1_RS10415 | -
Oxalosuccinate:NADP+ Oxidoreductase (Decarboxylating) Ec:1.1.1.42 | oxalatosuccinate(3-) + proton → 2-Oxoglutarate + Carbon dioxide | cytoplasm | 1.1.1.42 | KPNIH1_RS10415 | -

Genes: KPNIH1_RS03970, KPNIH1_RS03965, KPNIH1_RS03960, KPNIH1_RS10415, KPNIH1_RS01740, WP_002885145.1, KPNIH1_RS11075, KPNIH1_RS13525, WP_002904836.1, WP_002915222.1, KPNIH1_RS21635, WP_002907739.1, KPNIH1_RS19355, KPNIH1_RS15055